One subsystem of Path2Models BMID000000142068, a genome-scale metabolic model of Chlamydia trachomatis L2b/Ams1: 4 reactions and 3 genes.
The model assigns no subsystems; reactions are grouped by the KEGG pathway of their KEGG reaction, so a group may be only a fragment of its pathway. Arrows are two-way because the pipeline did not curate directions.

1. L-glutamine:D-fructose-6-phosphate isomerase (deaminating), EC 2.6.1.16
   L-glutamine zwitterion + beta-D-fructofuranose 6-phosphate(2-) ⇌ 2-ammonio-2-deoxy-D-glucopyranose 6-phosphate(1-) + L-glutamate  (intracellular)
   Genes: L2BAMS1_00868 or MetaCyc_GJU4_869_MONOMER

2. L-Aspartate:2-oxoglutarate aminotransferase, EC 2.6.1.1
   oxaloacetate + L-glutamate ⇌ 2-oxoglutarate + L-aspartate(1-)  (intracellular)
   Genes: MetaCyc_GJU4_672_MONOMER

3. IMP:L-aspartate ligase (GDP-forming), EC 6.3.4.4
   H(+) + IMP(2-) + L-aspartate(1-) + GTP ⇌ 2 H(+) + GDP(2-) + N(6)-(1,2-dicarboxylatoethyl)-AMP(4-) + phosphate  (intracellular)

4. N6-(1,2-dicarboxyethyl)AMP AMP-lyase (fumarate-forming), EC 4.3.2.2
   AMP + fumarate(2-) ⇌ N(6)-(1,2-dicarboxylatoethyl)-AMP(4-)  (intracellular)

Subsystem: Alanine, aspartate and glutamate metabolism